A KEGG organism pathway
Organism: Ahrensia marina (Prokaryotes > Bacteria > Alphaproteobacteria > Ahrensia) (part 2 of 3)
Derived from the reference map by orthology, which does not show that the pathway is active here.

[Reaction sequence 17 (genes listed for only part of it)]
Step 1: Acetyl-CoA + Oxaloacetate <=> Citrate. Citrate + CoA <=> Acetyl-CoA + H2O + Oxaloacetate (R00351, EC 2.3.3.1). Catalysed by citrate synthase: gltA (ABWH92_14180).
Step 2: Citrate <=> cis-Aconitate. Citrate <=> cis-Aconitate + H2O (R01325, EC 4.2.1.3). Catalysed by aconitate hydratase A / 2-methylisocitrate dehydratase: acnA (ABWH92_07270).
Step 3: cis-Aconitate <=> Isocitrate. Isocitrate <=> cis-Aconitate + H2O (R01900, EC 4.2.1.3). Catalysed by aconitate hydratase A / 2-methylisocitrate dehydratase: acnA.
Step 4: Isocitrate <=> Glyoxylate. Reaction R00479. No gene is listed for this step.
Step 5: Acetyl-CoA + Glyoxylate <=> (S)-Malate. (S)-Malate + CoA <=> Acetyl-CoA + H2O + Glyoxylate (R00472, EC 2.3.3.9). Catalysed by malate synthase: ABWH92_08315.
Step 6: (S)-Malate <=> Oxaloacetate. (S)-Malate + NAD+ <=> Oxaloacetate + NADH + H+ (R00342, EC 1.1.1.37). Catalysed by malate dehydrogenase: mdh (ABWH92_07030).

[Reaction sequence 18 (genes listed for only part of it)]
Step 1: Chorismate <=> 4-Hydroxybenzoate. Reaction R01302. No gene is listed for this step.
Step 2: 4-Hydroxybenzoate + all-trans-Polyprenyl diphosphate <=> 4-Hydroxy-3-polyprenylbenzoate. all-trans-Polyprenyl diphosphate + 4-Hydroxybenzoate <=> 4-Hydroxy-3-polyprenylbenzoate + Diphosphate (R05000, EC 2.5.1.39). Catalysed by 4-hydroxybenzoate polyprenyltransferase: ubiA (ABWH92_00525).
Step 3: 4-Hydroxy-3-polyprenylbenzoate <=> 2-Polyprenylphenol. Reaction R04985. No gene is listed for this step.
Step 4: 2-Polyprenylphenol <=> 2-Polyprenyl-6-hydroxyphenol. Reaction R08768. No gene is listed for this step.
Step 5: 2-Polyprenyl-6-hydroxyphenol <=> 2-Polyprenyl-6-methoxyphenol. 2-Polyprenyl-6-hydroxyphenol + S-Adenosyl-L-methionine <=> 2-Polyprenyl-6-methoxyphenol + S-Adenosyl-L-homocysteine (R08769, EC 2.1.1.222). Catalysed by 2-polyprenyl-6-hydroxyphenyl methylase / 3-demethylubiquinone-9 3-methyltransferase: ubiG (ABWH92_05880).
Step 6: 2-Polyprenyl-6-methoxyphenol <=> 2-Methoxy-6-all-trans-polyprenyl-1,4-benzoquinol. 2-Polyprenyl-6-methoxyphenol + Oxygen <=> 2-Methoxy-6-all-trans-polyprenyl-1,4-benzoquinol + H2O (R12658, EC 1.14.13.-). Catalysed by 2-octaprenyl-6-methoxyphenol hydroxylase: ABWH92_04105, ABWH92_15225.
Step 7: 2-Methoxy-6-all-trans-polyprenyl-1,4-benzoquinol <=> 5-Methoxy-2-methyl-3-(all-trans-polyprenyl)benzene-1,4-diol. S-Adenosyl-L-methionine + 2-Methoxy-6-all-trans-polyprenyl-1,4-benzoquinol <=> S-Adenosyl-L-homocysteine + 5-Methoxy-2-methyl-3-(all-trans-polyprenyl)benzene-1,4-diol (R09737, EC 2.1.1.201). Catalysed by demethylmenaquinone methyltransferase / 2-methoxy-6-polyprenyl-1,4-benzoquinol methylase: ubiE (ABWH92_03410).
Step 8: 5-Methoxy-2-methyl-3-(all-trans-polyprenyl)benzene-1,4-diol <=> 3-Demethylubiquinol. Reaction R12067. No gene is listed for this step.
Step 9: 3-Demethylubiquinol <=> Ubiquinol. S-Adenosyl-L-methionine + 3-Demethylubiquinol <=> S-Adenosyl-L-homocysteine + Ubiquinol (R12657, EC 2.1.1.64). Catalysed by 2-polyprenyl-6-hydroxyphenyl methylase / 3-demethylubiquinone-9 3-methyltransferase: ubiG.

[Reaction sequence 19 (genes listed for only part of it)]
Step 1: Ammonia <=> L-Glutamine. ATP + L-Glutamate + Ammonia <=> ADP + Orthophosphate + L-Glutamine (R00253, EC 6.3.1.2). Catalysed by glutamine synthetase: ABWH92_00975, ABWH92_00980, glnA (ABWH92_14430), ABWH92_16455.
Step 2: L-Glutamine <=> Carbamoyl phosphate. 2 ATP + L-Glutamine + HCO3- + H2O <=> 2 ADP + Orthophosphate + L-Glutamate + Carbamoyl phosphate (R00575, EC 6.3.5.5). Catalysed by carbamoyl-phosphate synthase large subunit: carB (ABWH92_10140); carbamoyl-phosphate synthase small subunit: carA (ABWH92_10170).
Step 3: Carbamoyl phosphate <=> L-Citrulline. Carbamoyl phosphate + L-Ornithine <=> Orthophosphate + L-Citrulline (R01398, EC 2.1.3.3). Catalysed by ornithine carbamoyltransferase: argF (ABWH92_02990).
Step 4: L-Citrulline <=> N-(L-Arginino)succinate. ATP + L-Citrulline + L-Aspartate <=> AMP + Diphosphate + N-(L-Arginino)succinate (R01954, EC 6.3.4.5). Catalysed by argininosuccinate synthase: ABWH92_06970.
Step 5: N-(L-Arginino)succinate <=> L-Arginine. N-(L-Arginino)succinate <=> Fumarate + L-Arginine (R01086, EC 4.3.2.1). Catalysed by argininosuccinate lyase: argH (ABWH92_05015).
Step 6: L-Arginine <=> CO2 + Ammonia. Reaction R13308. No gene is listed for this step.

[Reaction sequence 20 (genes listed for only part of it)]
Step 1: L-Valine <=> 3-Methyl-2-oxobutanoic acid. Reaction R01214 (ABWH92_09880, ABWH92_16975), as in step 5 of reaction sequence 1.
Step 2: 3-Methyl-2-oxobutanoic acid <=> 2-Dehydropantoate. 5,10-Methylenetetrahydrofolate + 3-Methyl-2-oxobutanoic acid + H2O <=> Tetrahydrofolate + 2-Dehydropantoate (R01226, EC 2.1.2.11). Catalysed by 3-methyl-2-oxobutanoate hydroxymethyltransferase: ABWH92_08780, panB (ABWH92_15990).
Step 3: 2-Dehydropantoate <=> (R)-Pantoate. Reaction R02472. No gene is listed for this step.
Step 4: New starting compound: L-Aspartate <=> beta-Alanine. Reaction R00489. No gene is listed for this step.
Step 5: (R)-Pantoate + beta-Alanine <=> Pantothenate. ATP + (R)-Pantoate + beta-Alanine <=> AMP + Diphosphate + Pantothenate (R02473, EC 6.3.2.1). Catalysed by pantoate--beta-alanine ligase: panC (ABWH92_13950).

[Further reactions]
  Acetyl-CoA <=> Acetoacetyl-CoA. 2 Acetyl-CoA <=> CoA + Acetoacetyl-CoA (R00238, EC 2.3.1.9). Catalysed by acetyl-CoA C-acetyltransferase: ABWH92_04820.
  (S)-3-Hydroxy-3-methylglutaryl-CoA <=> (R)-Mevalonate. (R)-Mevalonate + CoA + 2 NADP+ <=> (S)-3-Hydroxy-3-methylglutaryl-CoA + 2 NADPH + 2 H+ (R02082, EC 1.1.1.34). Catalysed by hydroxymethylglutaryl-CoA reductase (NADPH): ABWH92_01310.
  (5S,6S)-6-Amino-5-hydroxycyclohexa-1,3-diene-1-carboxylate <=> (1R,6S)-6-Amino-5-oxocyclohex-2-ene-1-carboxylate (R09707, EC 5.3.3.17). Catalysed by trans-2,3-dihydro-3-hydroxyanthranilate isomerase: ABWH92_11255.
  2-Phosphoglycolate <=> Glycolate. 2-Phosphoglycolate + H2O <=> Glycolate + Orthophosphate (R01334, EC 3.1.3.18). Catalysed by phosphoglycolate phosphatase: gph (ABWH92_16365).
  Glycolate + Oxygen <=> Glyoxylate + Hydrogen peroxide (R00475, EC 1.1.3.15). Catalysed by glycolate dehydrogenase FAD-linked subunit: ABWH92_00825; glycolate dehydrogenase FAD-binding subunit: glcE (ABWH92_00820); glycolate dehydrogenase iron-sulfur subunit: glcF (ABWH92_00815).
  Glycine <=> L-Serine. 5,10-Methylenetetrahydrofolate + Glycine + H2O <=> Tetrahydrofolate + L-Serine (R00945, EC 2.1.2.1). Catalysed by glycine hydroxymethyltransferase: glyA (ABWH92_14825).
  Hydroxypyruvate <=> D-Glycerate. D-Glycerate + NAD+ <=> Hydroxypyruvate + NADH + H+ (R01388, EC 1.1.1.26, 1.1.1.81). Catalysed by glyoxylate reductase: ABWH92_01605; glyoxylate/hydroxypyruvate reductase: ABWH92_02620.
  Hydroxypyruvate <=> D-Glycerate. D-Glycerate + NADP+ <=> Hydroxypyruvate + NADPH + H+ (R01392, EC 1.1.1.79, 1.1.1.81). Catalysed by glyoxylate/hydroxypyruvate reductase: ABWH92_02620.
  Glycine <=> Ammonia. Glycine + Tetrahydrofolate + NAD+ <=> 5,10-Methylenetetrahydrofolate + Ammonia + CO2 + NADH + H+ (R01221, EC 1.4.1.27). Catalysed by glycine cleavage system P protein (glycine dehydrogenase): gcvP (ABWH92_10295); glycine cleavage system P protein (glycine dehydrogenase) subunit 1: gcvPA (ABWH92_17810); glycine cleavage system P protein (glycine dehydrogenase) subunit 2: gcvPB (ABWH92_17815); dihydrolipoyl dehydrogenase: lpdA (ABWH92_07000), lpdA (ABWH92_13605); glycine cleavage system T protein (aminomethyltransferase): gcvT (ABWH92_10285); glycine cleavage system H protein: gcvH (ABWH92_10290).
  Demethylmenaquinol <=> Menaquinol. Demethylmenaquinol + S-Adenosyl-L-methionine <=> Menaquinol + S-Adenosyl-L-homocysteine (R09736, EC 2.1.1.163). Catalysed by demethylmenaquinone methyltransferase / 2-methoxy-6-polyprenyl-1,4-benzoquinol methylase: ubiE.
  D-Fructose 6-phosphate <=> D-Mannose 6-phosphate. D-Mannose 6-phosphate <=> D-Fructose 6-phosphate (R00772, EC 5.3.1.8). Catalysed by mannose-1-phosphate guanylyltransferase / mannose-6-phosphate isomerase: ABWH92_04630, ABWH92_14990.
  D-Mannose 6-phosphate <=> D-Mannose 1-phosphate (R01818, EC 5.4.2.8). Catalysed by phosphomannomutase / phosphoglucomutase: ABWH92_02510.
  D-Mannose 1-phosphate <=> GDP-mannose. GTP + D-Mannose 1-phosphate <=> Diphosphate + GDP-mannose (R00885, EC 2.7.7.13). Catalysed by mannose-1-phosphate guanylyltransferase / mannose-6-phosphate isomerase: ABWH92_04630, ABWH92_14990.
  L-Galactose <=> L-Galactono-1,4-lactone. L-Galactose + NAD+ <=> L-Galactono-1,4-lactone + NADH + H+ (R07675, EC 1.1.1.122). Catalysed by D-threo-aldose 1-dehydrogenase: ABWH92_14055.
  Glycine <=> 5-Aminolevulinate. Succinyl-CoA + Glycine <=> 5-Aminolevulinate + CoA + CO2 (R00830, EC 2.3.1.37). Catalysed by 5-aminolevulinate synthase: hemA (ABWH92_00120), hemA (ABWH92_09045).
  Anthraniloyl-CoA <=> 2-Methylquinolin-4-ol. Anthraniloyl-CoA + 2 Malonyl-CoA <=> 2-Methylquinolin-4-ol + 3 CO2 + 3 CoA (R12049, EC 2.3.1.-). Catalysed by acyl carrier protein: ABWH92_15905.
  Indoleglycerol phosphate <=> Indole. Indoleglycerol phosphate <=> Indole + D-Glyceraldehyde 3-phosphate (R02340, EC 4.2.1.20). Catalysed by tryptophan synthase alpha chain: trpA; tryptophan synthase beta chain: trpB.
  L-Methionine <=> S-Adenosyl-L-methionine. Orthophosphate + Diphosphate + S-Adenosyl-L-methionine <=> ATP + L-Methionine + H2O (R00177, EC 2.5.1.6). Catalysed by S-adenosylmethionine synthetase: metK (ABWH92_03820).
  gamma-Carotene <=> 1'-Hydroxy-gamma-carotene. gamma-Carotene + H2O <=> 1'-Hydroxy-gamma-carotene (R07516, EC 4.2.1.131). Catalysed by carotenoid 1,2-hydratase: ABWH92_08950.
  1'-Hydroxy-1',2'-dihydro-beta,psi-caroten-4'-one <=> Thiothece-474. 1'-Hydroxy-1',2'-dihydro-beta,psi-caroten-4'-one + S-Adenosyl-L-methionine <=> Thiothece-474 + S-Adenosyl-L-homocysteine (R12753, EC 2.1.1.210). Catalysed by demethylspheroidene O-methyltransferase: ABWH92_08965.
  Prephenate <=> Phenylpyruvate. Prephenate <=> Phenylpyruvate + H2O + CO2 (R01373, EC 4.2.1.51). Catalysed by prephenate dehydratase: ABWH92_02625.
  Phenylpyruvate <=> L-Phenylalanine. L-Phenylalanine + 2-Oxoglutarate <=> Phenylpyruvate + L-Glutamate (R00694, EC 2.6.1.1, 2.6.1.9). Catalysed by aspartate aminotransferase: ABWH92_10070; histidinol-phosphate aminotransferase: hisC.
  L-Arogenate <=> L-Tyrosine. L-Arogenate + NAD+ <=> L-Tyrosine + CO2 + NADH + H+ (R00732, EC 1.3.1.43). Catalysed by cyclohexadieny/prephenate dehydrogenase: ABWH92_04955.
  L-Arogenate <=> L-Phenylalanine. L-Arogenate <=> L-Phenylalanine + H2O + CO2 (R00691, EC 4.2.1.51). Catalysed by prephenate dehydratase: ABWH92_02625.
  L-Glutamate + L-Cysteine => gamma-L-Glutamyl-L-cysteine. ATP + L-Glutamate + L-Cysteine <=> ADP + Orthophosphate + gamma-L-Glutamyl-L-cysteine (R00894, EC 6.3.2.2). Catalysed by glutamate---cysteine ligase: ABWH92_02795.
  trans,trans-Farnesyl diphosphate <=> di-trans,poly-cis-Undecaprenyl diphosphate. trans,trans-Farnesyl diphosphate + 8 Isopentenyl diphosphate <=> di-trans,poly-cis-Undecaprenyl diphosphate + 8 Diphosphate (R06447, EC 2.5.1.31). Catalysed by undecaprenyl diphosphate synthase: ABWH92_14230.
  trans,trans-Farnesyl diphosphate <=> all-trans-Octaprenyl diphosphate. trans,trans-Farnesyl diphosphate + 5 Isopentenyl diphosphate <=> all-trans-Octaprenyl diphosphate + 5 Diphosphate (R09248, EC 2.5.1.90). Catalysed by octaprenyl-diphosphate synthase: ABWH92_00380.
  Acyl-carrier protein + Malonyl-CoA <=> Malonyl-[acyl-carrier protein]. Malonyl-CoA + Acyl-carrier protein <=> CoA + Malonyl-[acyl-carrier protein] (R01626, EC 2.3.1.39). Catalysed by [acyl-carrier-protein] S-malonyltransferase: fabD (ABWH92_15915).
  Acetyl-CoA <=> Malonyl-CoA. ATP + Acetyl-CoA + HCO3- <=> ADP + Orthophosphate + Malonyl-CoA (R00742, EC 6.4.1.2). Catalysed by acetyl-CoA carboxylase, biotin carboxylase subunit: ABWH92_01405, accC (ABWH92_14630); acetyl-CoA carboxylase carboxyl transferase subunit alpha: ABWH92_05800; acetyl-CoA carboxylase carboxyl transferase subunit beta: accD (ABWH92_01635); acetyl-CoA carboxylase biotin carboxyl carrier protein: ABWH92_01410, accB (ABWH92_14625).
  Acetate <=> Acetyl-CoA. ATP + Acetate + CoA <=> AMP + Diphosphate + Acetyl-CoA (R00235, EC 6.2.1.1). Catalysed by acetyl-CoA synthetase: acs (ABWH92_04200), ABWH92_05195.
  cis-beta-D-Glucosyl-2-hydroxycinnamate <=> cis-2-Hydroxycinnamate. cis-beta-D-Glucosyl-2-hydroxycinnamate + H2O <=> cis-2-Hydroxycinnamate + D-Glucose (R04998, EC 3.2.1.21). Catalysed by beta-glucosidase: ABWH92_03135.
  Malonyl-CoA <=> Dodecanoyl-[acyl-carrier protein]. Malonyl-CoA + Acetyl-CoA <=> Dodecanoyl-[acyl-carrier protein] (R11671). Catalysed by 3-oxoacyl-[acyl-carrier protein] reductase: ABWH92_11340, ABWH92_12880, fabG (ABWH92_15910), ABWH92_17025, ABWH92_17830, ABWH92_17895, ABWH92_18525; enoyl-[acyl-carrier protein] reductase I: fabI (ABWH92_00310), fabI (ABWH92_01580); [acyl-carrier-protein] S-malonyltransferase: fabD.
  4-Hydroxybenzoyl-CoA <=> 4-Hydroxybenzoate. 4-Hydroxybenzoyl-CoA + H2O <=> 4-Hydroxybenzoate + CoA (R01301, EC 3.1.2.23). Catalysed by 4-hydroxybenzoyl-CoA thioesterase: ABWH92_12565.
  L-Aspartate <=> Oxaloacetate. L-Aspartate + 2-Oxoglutarate <=> Oxaloacetate + L-Glutamate (R00355, EC 2.6.1.1). Catalysed by aspartate aminotransferase: ABWH92_10070.
  Oxaloacetate <=> Phosphoenolpyruvate. ATP + Oxaloacetate <=> ADP + Phosphoenolpyruvate + CO2 (R00341, EC 4.1.1.49). Catalysed by phosphoenolpyruvate carboxykinase (ATP): ABWH92_01810.
  Phosphoenolpyruvate + Glycerone <=> Pyruvate + Glycerone phosphate (R01012, EC 2.7.1.121). Catalysed by phosphoenolpyruvate---glycerone phosphotransferase subunit DhaK: ABWH92_17210.
  Glycerone phosphate <=> sn-Glycerol 1-phosphate. sn-Glycerol 1-phosphate + NAD+ <=> Glycerone phosphate + NADH + H+ (R05679, EC 1.1.1.261). Catalysed by glycerol-1-phosphate dehydrogenase [NAD(P)+]: ABWH92_17155.
  Glycerone phosphate <=> sn-Glycerol 1-phosphate. sn-Glycerol 1-phosphate + NADP+ <=> Glycerone phosphate + NADPH + H+ (R05680, EC 1.1.1.261). Catalysed by glycerol-1-phosphate dehydrogenase [NAD(P)+]: ABWH92_17155.
  Pyruvate <=> Phosphoenolpyruvate. ATP + Pyruvate + H2O <=> AMP + Phosphoenolpyruvate + Orthophosphate (R00199, EC 2.7.9.2). Catalysed by pyruvate, water dikinase: ABWH92_01320, ppsA (ABWH92_10595).
  Pyruvate <=> Phosphoenolpyruvate. ATP + Pyruvate <=> ADP + Phosphoenolpyruvate (R00200, EC 2.7.1.40). Catalysed by pyruvate kinase: pyk (ABWH92_07815).
  Pyruvate <=> Acetyl-CoA. Pyruvate + CoA + NAD+ <=> Acetyl-CoA + CO2 + NADH + H+ (R00209, EC 1.2.1.104). Catalysed by pyruvate dehydrogenase E1 component subunit alpha: pdhA (ABWH92_13585); pyruvate dehydrogenase E1 component subunit beta: ABWH92_13590; pyruvate dehydrogenase E1 component: ABWH92_08670; dihydrolipoyl dehydrogenase: lpdA; pyruvate dehydrogenase E2 component (dihydrolipoyllysine-residue acetyltransferase): ABWH92_13595.
  Sinapyl alcohol <=> Syringyl lignin (R03919, EC 1.11.1.21). Catalysed by catalase-peroxidase: katG (ABWH92_16170).
  L-Tyrosine <=> 3-(4-Hydroxyphenyl)pyruvate. L-Tyrosine + 2-Oxoglutarate <=> 3-(4-Hydroxyphenyl)pyruvate + L-Glutamate (R00734, EC 2.6.1.1, 2.6.1.9). Catalysed by aspartate aminotransferase: ABWH92_10070; histidinol-phosphate aminotransferase: hisC.
  Coniferyl alcohol <=> Guaiacyl lignin (R02596, EC 1.11.1.21). Catalysed by catalase-peroxidase: katG.
  4-Coumaryl alcohol <=> p-Hydroxyphenyl lignin (R04007, EC 1.11.1.21). Catalysed by catalase-peroxidase: katG.
  Geranylgeranyl diphosphate <=> Phytyl diphosphate. Geranylgeranyl diphosphate + 3 H+ + 3 NADPH <=> Phytyl diphosphate + 3 NADP+ (R02063, EC 1.3.1.83). Catalysed by geranylgeranyl diphosphate/geranylgeranyl-bacteriochlorophyllide a reductase: ABWH92_09120.
  all-trans-Neurosporene <=> Chloroxanthin. all-trans-Neurosporene + H2O <=> Chloroxanthin (R07532, EC 4.2.1.131). Catalysed by carotenoid 1,2-hydratase: ABWH92_08950.
  Chloroxanthin <=> 3,4-Dihydrospheroidene. Chloroxanthin + S-Adenosyl-L-methionine <=> 3,4-Dihydrospheroidene + S-Adenosyl-L-homocysteine (R07533, EC 2.1.1.210). Catalysed by demethylspheroidene O-methyltransferase: ABWH92_08965.
  Chloroxanthin <=> Demethylspheroidene (R07534, EC 1.3.99.27). Catalysed by 1-hydroxycarotenoid 3,4-desaturase: crtD.
  Demethylspheroidene <=> Spheroidene. Demethylspheroidene + S-Adenosyl-L-methionine <=> Spheroidene + S-Adenosyl-L-homocysteine (R07535, EC 2.1.1.210). Catalysed by demethylspheroidene O-methyltransferase: ABWH92_08965.
  Spheroidene <=> Hydroxyspheroidene. Spheroidene + H2O <=> Hydroxyspheroidene (R07536, EC 4.2.1.131). Catalysed by carotenoid 1,2-hydratase: ABWH92_08950.
  Spheroidenone <=> Hydroxyspheroidenone. Spheroidenone + H2O <=> Hydroxyspheroidenone (R07539, EC 4.2.1.131). Catalysed by carotenoid 1,2-hydratase: ABWH92_08950.
  Dimethylallyl diphosphate <=> tRNA containing 6-isopentenyladenosine. Dimethylallyl diphosphate + tRNA adenine <=> Diphosphate + tRNA containing 6-isopentenyladenosine (R01122, EC 2.5.1.75). Catalysed by tRNA dimethylallyltransferase: ABWH92_11185.
  Dimethylallyl diphosphate <=> 1-Hydroxy-2-methyl-2-butenyl 4-diphosphate. Dimethylallyl diphosphate + 2 Oxidized ferredoxin + H2O <=> 1-Hydroxy-2-methyl-2-butenyl 4-diphosphate + 2 Reduced ferredoxin + 2 H+ (R08210, EC 1.17.7.4). Catalysed by 4-hydroxy-3-methylbut-2-en-1-yl diphosphate reductase: ispH.
  2-Oxoglutarate <=> Succinyl-CoA. 2-Oxoglutarate + CoA + NAD+ <=> Succinyl-CoA + CO2 + NADH + H+ (R08549, EC 1.2.1.105). Catalysed by 2-oxoglutarate dehydrogenase E1 component: ABWH92_07015; dihydrolipoyl dehydrogenase: lpdA; 2-oxoglutarate dehydrogenase E2 component (dihydrolipoamide succinyltransferase): odhB (ABWH92_07010).
  L-Glutamate <=> 2-Oxoglutarate. 2 L-Glutamate + NADP+ <=> L-Glutamine + 2-Oxoglutarate + NADPH + H+ (R00114, EC 1.4.1.13). Catalysed by glutamate synthase (NADPH) large chain: gltB (ABWH92_04900); glutamate synthase (NADPH) small chain: ABWH92_04905.
  L-Glutamate <=> L-Glutamyl 5-phosphate. ATP + L-Glutamate <=> ADP + L-Glutamyl 5-phosphate (R00239, EC 2.7.2.11). Catalysed by glutamate 5-kinase: proB (ABWH92_04725).
  L-Glutamate <=> N-Acetyl-L-glutamate. Acetyl-CoA + L-Glutamate <=> CoA + N-Acetyl-L-glutamate (R00259, EC 2.3.1.1). Catalysed by glutamate N-acetyltransferase / amino-acid N-acetyltransferase: argJ (ABWH92_05830).
  N-Acetyl-L-glutamate <=> N-Acetyl-L-glutamate 5-phosphate. ATP + N-Acetyl-L-glutamate <=> ADP + N-Acetyl-L-glutamate 5-phosphate (R02649, EC 2.7.2.8). Catalysed by acetylglutamate kinase: argB (ABWH92_01050).
  Uroporphyrinogen I <=> Coproporphyrinogen I. Uroporphyrinogen I <=> Coproporphyrinogen I + 4 CO2 (R04972, EC 4.1.1.37). Catalysed by uroporphyrinogen decarboxylase: hemE.
  Protoporphyrin <=> Magnesium protoporphyrin. ATP + Protoporphyrin + Magnesium cation + H2O <=> ADP + Orthophosphate + Magnesium protoporphyrin + 2 H+ (R03877, EC 6.6.1.1). Catalysed by magnesium chelatase subunit D: ABWH92_08930; magnesium chelatase subunit I: bchI (ABWH92_08925).
  Magnesium protoporphyrin <=> Magnesium protoporphyrin monomethyl ester. S-Adenosyl-L-methionine + Magnesium protoporphyrin <=> S-Adenosyl-L-homocysteine + Magnesium protoporphyrin monomethyl ester (R04237, EC 2.1.1.11). Catalysed by magnesium-protoporphyrin O-methyltransferase: bchM (ABWH92_09070).
  Magnesium protoporphyrin monomethyl ester <=> 13(1)-Hydroxy-magnesium-protoporphyrin IX 13-monomethyl ester. Magnesium protoporphyrin monomethyl ester + NADPH + H+ + Oxygen <=> 13(1)-Hydroxy-magnesium-protoporphyrin IX 13-monomethyl ester + NADP+ + H2O (R06265, EC 1.14.13.81). Catalysed by magnesium-protoporphyrin IX monomethyl ester (oxidative) cyclase: acsF (ABWH92_09055).
  13(1)-Hydroxy-magnesium-protoporphyrin IX 13-monomethyl ester <=> 13(1)-Oxo-magnesium-protoporphyrin IX 13-monomethyl ester. 13(1)-Hydroxy-magnesium-protoporphyrin IX 13-monomethyl ester + NADPH + H+ + Oxygen <=> 13(1)-Oxo-magnesium-protoporphyrin IX 13-monomethyl ester + NADP+ + 2 H2O (R06266, EC 1.14.13.81). Catalysed by magnesium-protoporphyrin IX monomethyl ester (oxidative) cyclase: acsF.
  13(1)-Oxo-magnesium-protoporphyrin IX 13-monomethyl ester <=> Divinylprotochlorophyllide. 13(1)-Oxo-magnesium-protoporphyrin IX 13-monomethyl ester + NADPH + H+ + Oxygen <=> Divinylprotochlorophyllide + NADP+ + 2 H2O (R06267, EC 1.14.13.81). Catalysed by magnesium-protoporphyrin IX monomethyl ester (oxidative) cyclase: acsF.
  13(1)-Oxo-magnesium-protoporphyrin IX 13-monomethyl ester <=> Divinylprotochlorophyllide. 13(1)-Oxo-magnesium-protoporphyrin IX 13-monomethyl ester + S-Adenosyl-L-methionine <=> Divinylprotochlorophyllide + 5'-Deoxyadenosine + L-Methionine (R06270, EC 1.21.98.3). Catalysed by anaerobic magnesium-protoporphyrin IX monomethyl ester cyclase: bchE (ABWH92_09035).
  13(1)-Hydroxy-magnesium-protoporphyrin IX 13-monomethyl ester <=> 13(1)-Oxo-magnesium-protoporphyrin IX 13-monomethyl ester. 13(1)-Hydroxy-magnesium-protoporphyrin IX 13-monomethyl ester + S-Adenosyl-L-methionine <=> 13(1)-Oxo-magnesium-protoporphyrin IX 13-monomethyl ester + 5'-Deoxyadenosine + L-Methionine (R06269, EC 1.21.98.3). Catalysed by anaerobic magnesium-protoporphyrin IX monomethyl ester cyclase: bchE.
  Magnesium protoporphyrin monomethyl ester <=> 13(1)-Hydroxy-magnesium-protoporphyrin IX 13-monomethyl ester. Magnesium protoporphyrin monomethyl ester + S-Adenosyl-L-methionine + H2O <=> 13(1)-Hydroxy-magnesium-protoporphyrin IX 13-monomethyl ester + 5'-Deoxyadenosine + L-Methionine (R06268, EC 1.21.98.3). Catalysed by anaerobic magnesium-protoporphyrin IX monomethyl ester cyclase: bchE.
  Heme <=> Heme O. Heme + H2O + trans,trans-Farnesyl diphosphate <=> Heme O + Diphosphate (R07411, EC 2.5.1.141). Catalysed by heme o synthase: ABWH92_02310.
  Heme O <=> Heme A. Heme O + H2O + 2 Acceptor <=> Heme A + 2 Reduced acceptor (R07412, EC 1.17.99.9). Catalysed by heme a synthase: ABWH92_14705.
  Heme <=> Biliverdin-IX-delta. Heme + 3 Reduced acceptor + 3 Oxygen <=> Biliverdin-IX-delta + CO + Fe2+ + 3 Acceptor + 3 H2O (R11816, EC 1.14.99.58). Catalysed by heme oxygenase (biliverdin-IX-beta and delta-forming): ABWH92_00775.
  3-Phospho-D-glycerate <=> 3-Phosphonooxypyruvate. 3-Phospho-D-glycerate + NAD+ <=> 3-Phosphonooxypyruvate + NADH + H+ (R01513, EC 1.1.1.95). Catalysed by D-3-phosphoglycerate dehydrogenase / 2-oxoglutarate reductase: ABWH92_01255, ABWH92_06115, ABWH92_06805, serA (ABWH92_08205), ABWH92_17760.
  L-Serine <=> Pyruvate. L-Serine <=> Pyruvate + Ammonia (R00220, EC 4.3.1.19). Catalysed by threonine dehydratase: ABWH92_11355.
  L-Serine <=> O-Phospho-L-serine. O-Phospho-L-serine + H2O <=> L-Serine + Orthophosphate (R00582, EC 3.1.3.3). Catalysed by phosphoserine phosphatase: serB (ABWH92_11180).
  O-Phospho-L-serine <=> 3-Phosphonooxypyruvate. O-Phospho-L-serine + 2-Oxoglutarate <=> 3-Phosphonooxypyruvate + L-Glutamate (R04173, EC 2.6.1.52). Catalysed by phosphoserine aminotransferase: ABWH92_08200.
  L-Cystathionine <=> L-Homocysteine. L-Cystathionine + H2O <=> L-Homocysteine + Ammonia + Pyruvate (R01286, EC 4.4.1.13). Catalysed by cysteine-S-conjugate beta-lyase: metC (ABWH92_15630).
  L-Homocysteine <=> L-Methionine. 5-Methyltetrahydrofolate + L-Homocysteine <=> Tetrahydrofolate + L-Methionine (R00946, EC 2.1.1.13). Catalysed by 5-methyltetrahydrofolate--homocysteine methyltransferase: metH (ABWH92_10910).
  2-(2'-Methylthio)ethylmalic acid <=> 3-(2'-Methylthio)ethylmalic acid (R08620, EC 4.2.1.170). Catalysed by 3-isopropylmalate/(R)-2-methylmalate dehydratase large subunit: leuC.
  2-Oxo-5-methylthiopentanoic acid <=> Homomethionine. 2-Oxo-5-methylthiopentanoic acid + L-Amino acid <=> Homomethionine + 2-Oxo acid (R08622, EC 2.6.1.-). Catalysed by branched-chain amino acid aminotransferase: ABWH92_09880, ABWH92_16975.
  D-Glycerate <=> 2-Phospho-D-glycerate. D-Glycerate + ATP <=> 2-Phospho-D-glycerate + ADP (R08572, EC 2.7.1.165). Catalysed by glycerate 2-kinase: ABWH92_07380.
  2-Phospho-D-glycerate <=> Phosphoenolpyruvate. 2-Phospho-D-glycerate <=> Phosphoenolpyruvate + H2O (R00658, EC 4.2.1.11). Catalysed by enolase 1/2/3: eno (ABWH92_13575).
  2-Phospho-D-glycerate <=> 3-Phospho-D-glycerate (R01518, EC 5.4.2.11). Catalysed by 2,3-bisphosphoglycerate-dependent phosphoglycerate mutase: ABWH92_03570.
  Ammonia <=> L-Glutamine. L-Glutamine + H2O <=> L-Glutamate + Ammonia (R00256, EC 3.5.1.2, 6.3.5.5). Catalysed by carbamoyl-phosphate synthase large subunit: carB; carbamoyl-phosphate synthase small subunit: carA; phosphoribosylformylglycinamidine synthase subunit PurQ / glutaminase: purQ (ABWH92_11665).
  L-Proline <=> (S)-1-Pyrroline-5-carboxylate. L-Proline + NAD+ <=> (S)-1-Pyrroline-5-carboxylate + NADH + H+ (R01248, EC 1.5.1.2). Catalysed by pyrroline-5-carboxylate reductase: proC (ABWH92_09850).
  L-Proline <=> (S)-1-Pyrroline-5-carboxylate. L-Proline + NADP+ <=> (S)-1-Pyrroline-5-carboxylate + NADPH + H+ (R01251, EC 1.5.1.2). Catalysed by pyrroline-5-carboxylate reductase: proC.
  L-Proline <=> (S)-1-Pyrroline-5-carboxylate. L-Proline + Quinone <=> (S)-1-Pyrroline-5-carboxylate + Hydroquinone (R01253, EC 1.5.5.2). Catalysed by RHH-type transcriptional regulator, proline utilization regulon repressor / proline dehydrogenase / delta 1-pyrroline-5-carboxylate dehydrogenase: putA (ABWH92_10365).
  ATP + Glycerol <=> ADP + sn-Glycerol 3-phosphate (R00847, EC 2.7.1.30). Catalysed by glycerol kinase: glpK (ABWH92_08270), ABWH92_16490.
  ATP + Glycerone <=> ADP + Glycerone phosphate (R01011, EC 2.7.1.29). Catalysed by glycerone kinase: ABWH92_18255.
  CDP-diacylglycerol <=> Phosphatidylserine. CDP-diacylglycerol + L-Serine <=> CMP + Phosphatidylserine (R01800, EC 2.7.8.8). Catalysed by CDP-diacylglycerol---serine O-phosphatidyltransferase: pssA (ABWH92_16750).
  Phosphatidylserine <=> Phosphatidylethanolamine. Phosphatidylserine <=> Phosphatidylethanolamine + CO2 (R02055, EC 4.1.1.65). Catalysed by phosphatidylserine decarboxylase: ABWH92_16755.
  Phosphatidate <=> CDP-diacylglycerol. CTP + Phosphatidate <=> Diphosphate + CDP-diacylglycerol (R01799, EC 2.7.7.41). Catalysed by phosphatidate cytidylyltransferase: ABWH92_14225.
  Phosphatidate <=> 1-Acyl-sn-glycerol 3-phosphate. Phosphatidate + CoA <=> 1-Acyl-sn-glycerol 3-phosphate + Acyl-CoA (R02241, EC 2.3.1.51). Catalysed by 1-acyl-sn-glycerol-3-phosphate acyltransferase: ABWH92_04970.
  Phosphatidylethanolamine <=> Phosphatidyl-N-methylethanolamine. S-Adenosyl-L-methionine + Phosphatidylethanolamine <=> S-Adenosyl-L-homocysteine + Phosphatidyl-N-methylethanolamine (R02056, EC 2.1.1.17). Catalysed by phosphatidylethanolamine/phosphatidyl-N-methylethanolamine N-methyltransferase: ABWH92_03595.

Name of this pathway: Biosynthesis of secondary metabolites - Ahrensia marina
KEGG pathway amax01110
